AGORA2 Bacillus cereus VD140: Propanoate metabolism
Organism: Bacillus cereus VD140
16 reactions and 42 genes.

- 2-Hydroxybutyrate + Nicotinamide adenine dinucleotide ⇌ 2-Oxobutanoate + proton + Nicotinamide adenine dinucleotide - reduced in the cytosol. 2-Hydroxybutyrate:NAD+ Oxidoreductase (EC 1.1.1.27), encoded by WP_000715326.1 or WP_000820652.1 or IIY_RS25280 or WP_000715339.1 or IIY_RS24575 or IIY_RS08030.
- 2-Oxobutanoate + Coenzyme A → Formate + Propanoyl-CoA in the cytosol. 2-Oxobutanoate formate lyase (EC 2.3.1.54), encoded by IIY_RS00965.
- Water + Oxaloacetate + Propanoyl-CoA → 2-methylcitrate(3-) + Coenzyme A + proton in the cytosol. 2-Methylcitrate Synthase (EC 2.3.3.5), encoded by IIY_RS09970 or IIY_RS04470.
- 2-methylcitrate(3-) → (Z)-but-2-ene-1,2,3-tricarboxylate + Water in the cytosol. 2-methylcitrate dehydratase (EC 4.2.1.79), encoded by IIY_RS09975 or WP_000598123.1.
- (Z)-but-2-ene-1,2,3-tricarboxylate + Water ⇌ (2S,3R)-3-hydroxybutane-1,2,3-tricarboxylate in the cytosol. 2-Methylisocitrate Dehydratase (EC 4.2.1.99), encoded by IIY_RS18040.
- (2S,3R)-3-hydroxybutane-1,2,3-tricarboxylate ⇌ Pyruvate + Succinate in the cytosol. methylisocitrate lyase (EC 4.1.3.30), encoded by IIY_RS09980 or WP_016117764.1.
- Malonyl-CoA + Pyruvate ⇌ Acetyl-CoA + Oxaloacetate in the cytosol. Malonyl CoA pyruvate carboxytransferase, encoded by WP_000018845.1 or IIY_RS19565.
- (S)-methylmalonyl-CoA(5-) + Pyruvate ⇌ Oxaloacetate + Propanoyl-CoA in the cytosol. S 2 Methyl 3 oxopropanoyl CoA pyruvate carboxyltransferase, encoded by IIY_RS19565 or WP_000018845.1.
- choloyl-CoA(4-) + Propanoyl-CoA ⇌ 3alpha,7alpha,12alpha-trihydroxy-24-oxo-5beta-cholestan-26-oyl-CoA(4-) + Coenzyme A in the cytosol. Propanoyl-CoA:acetyl-CoA C-acyltransferase, encoded by WP_001084167.1.
- hydrogenphosphate + Propanoyl-CoA → Coenzyme A + Propanoyl phosphate in the cytosol. Phosphate acetyltransferase (EC 2.3.1.8), encoded by WP_000067225.1 or IIY_RS27100.
- ADP + Propanoyl phosphate ⇌ ATP + Propionate in the cytosol. Propionate kinase (EC 2.7.2.1), encoded by WP_000034575.1 or IIY_RS23345.
- ATP + Coenzyme A + Propionate → ADP + hydrogenphosphate + Propanoyl-CoA in the cytosol. Acetate Coenzyme A Ligase (ADP-Forming) (EC 6.2.1.13), encoded by unknown gene and IIY_RS23500.
- Acetoacetate + ATP + Coenzyme A → Acetoacetyl-CoA + AMP + Diphosphate in the cytosol. Acetoacetyl Coenzyme A:Acetate Coa-Transferase (EC 6.2.1.16), encoded by (IIY_RS16940 or IIY_RS03040 or WP_016118686.1 or WP_000980211.1 or IIY_RS22765 or WP_016117393.1 or IIY_RS17510 or IIY_RS18100 or WP_016118349.1 or IIY_RS04330 or IIY_RS17505 or IIY_RS13485) and IIY_RS12655.
- ATP + proton + Isobutyrate, 2-Methylpropanoate ⇌ 2-Methylpropanoyl phosphate + ADP in the cytosol. ATP:branched-chain-fatty-acid 1-phosphotransferase, encoded by WP_016118521.1 or WP_016117561.1.
- Homocitrate ⇌ Water + cis-Homoaconitate (iAF692) in the cytosol. 2-Hydroxybutane-1,2,4-tricarboxylate hydro-lyase, encoded by WP_000877672.1.
- Coenzyme A + 3-oxopropanoate + Nicotinamide adenine dinucleotide phosphate ⇌ proton + Malonyl-CoA + Nicotinamide adenine dinucleotide phosphate - reduced in the cytosol. 3-Oxopropanoate:NADP+ oxidoreductase (decarboxylating, CoA-acetylating), encoded by IIY_RS12060 or IIY_RS19010 or WP_016117900.1 or WP_000414846.1.